Carbohydrate Metabolism in an organism or community that the file does not name
Subsystem of SRR9274730.asm1 (Gibbons-Lab/2021_microbiome_course_data), a genome-scale metabolic model of an organism or community that the file does not name. It holds 7 reactions and 5 genes.
The model file names no subsystems; reactions are grouped by the subsystem or pathway that their identifiers have in BiGG, VMH, KEGG or MetaCyc, so a group may be only a fragment of its pathway.

1. Acetate CoA ligase AMP-forming (ACOAM)
   Acetate + ATP -> Acetyl adenylate + Diphosphate  (cytosol)
   Genes: k141_87_92

2. Acetyl adenylate CoA ligase AMP-forming (AACLAM)
   Acetyl adenylate + CoA <-> Acetyl-CoA + AMP  (cytosol)
   Genes: k141_87_92

3. Alpha-D-Glucose 1-epimerase (GLCE)
   D-Glucose <-> Beta-D-Glucose  (cytosol)
   Genes: k141_4_17

4. ATP D-glucose 6-phosphotransferase (GLCBPP)
   ATP + Beta-D-Glucose -> ADP + Beta D glucose 6 phosphate + H+  (cytosol)
   Genes: k141_117_22

5. Aldose 1-epimerase (GalMr), EC 5.1.3.3
   Alpha D-glucose <-> D-Glucose  (cytosol)
   Genes: k141_105_134

6. Hexokinase (D-glucose:ATP) (HEX1_1)
   ATP + D-Glucose -> ADP + D-Glucose 6-phosphate + H+  (cytosol)
   Genes: k141_117_22

7. NAD synthase (nh3) (NADS1_1)
   ATP + Deamino-NAD+ + Ammonium -> AMP + NAD+ + Diphosphate + H+  (cytosol)
   Genes: k141_105_187